Transport in an organism or community that the file does not name (part 11 of 67)
Subsystem of HepG2_ecModel (SysBioChalmers/EnzymeConstrained_humanModels), a genome-scale metabolic model of an organism or community that the file does not name. It holds 14305 reactions and 619 genes.
The model file names no subsystems; reactions are grouped by the subsystem or pathway that their identifiers have in BiGG, VMH, KEGG or MetaCyc, so a group may be only a fragment of its pathway.

2299. (No2) (HMR_7311No2)
   7.50751e-05 prot_Q9UKM7 [extracellular] + pmet_HMR_7311 [Golgi apparatus] → (alpha-D-mannosyl)6-beta-D-mannosyl-diacetylchitobiosyl-L-asparagine (protein) (B1) [Golgi apparatus] + mannose [Golgi apparatus]

2300. (No3) (HMR_7311No3)
   7.50751e-05 prot_O60476 [extracellular] + pmet_HMR_7311 [Golgi apparatus] → (alpha-D-mannosyl)6-beta-D-mannosyl-diacetylchitobiosyl-L-asparagine (protein) (B1) [Golgi apparatus] + mannose [Golgi apparatus]

2301. (No1) (HMR_7312No1)
   7.50751e-05 prot_P33908 [extracellular] + pmet_HMR_7312 [Golgi apparatus] → (alpha-D-mannosyl)6-beta-D-mannosyl-diacetylchitobiosyl-L-asparagine (protein) (B2) [Golgi apparatus] + mannose [Golgi apparatus]

2302. (No2) (HMR_7312No2)
   7.50751e-05 prot_Q9UKM7 [extracellular] + pmet_HMR_7312 [Golgi apparatus] → (alpha-D-mannosyl)6-beta-D-mannosyl-diacetylchitobiosyl-L-asparagine (protein) (B2) [Golgi apparatus] + mannose [Golgi apparatus]

2303. (No3) (HMR_7312No3)
   7.50751e-05 prot_O60476 [extracellular] + pmet_HMR_7312 [Golgi apparatus] → (alpha-D-mannosyl)6-beta-D-mannosyl-diacetylchitobiosyl-L-asparagine (protein) (B2) [Golgi apparatus] + mannose [Golgi apparatus]

2304. (No1) (HMR_7313No1)
   7.50751e-05 prot_P33908 [extracellular] + pmet_HMR_7313 [Golgi apparatus] → (alpha-D-mannosyl)6-beta-D-mannosyl-diacetylchitobiosyl-L-asparagine (protein) (C) [Golgi apparatus] + mannose [Golgi apparatus]

2305. (No2) (HMR_7313No2)
   7.50751e-05 prot_Q9UKM7 [extracellular] + pmet_HMR_7313 [Golgi apparatus] → (alpha-D-mannosyl)6-beta-D-mannosyl-diacetylchitobiosyl-L-asparagine (protein) (C) [Golgi apparatus] + mannose [Golgi apparatus]

2306. (No3) (HMR_7313No3)
   7.50751e-05 prot_O60476 [extracellular] + pmet_HMR_7313 [Golgi apparatus] → (alpha-D-mannosyl)6-beta-D-mannosyl-diacetylchitobiosyl-L-asparagine (protein) (C) [Golgi apparatus] + mannose [Golgi apparatus]

2307. (No1) (HMR_7314No1)
   7.50751e-05 prot_P33908 [extracellular] + pmet_HMR_7314 [Golgi apparatus] → (alpha-D-mannosyl)6-beta-D-mannosyl-diacetylchitobiosyl-L-asparagine (protein) (C) [Golgi apparatus] + mannose [Golgi apparatus]

2308. (No2) (HMR_7314No2)
   7.50751e-05 prot_Q9UKM7 [extracellular] + pmet_HMR_7314 [Golgi apparatus] → (alpha-D-mannosyl)6-beta-D-mannosyl-diacetylchitobiosyl-L-asparagine (protein) (C) [Golgi apparatus] + mannose [Golgi apparatus]

2309. (No3) (HMR_7314No3)
   7.50751e-05 prot_O60476 [extracellular] + pmet_HMR_7314 [Golgi apparatus] → (alpha-D-mannosyl)6-beta-D-mannosyl-diacetylchitobiosyl-L-asparagine (protein) (C) [Golgi apparatus] + mannose [Golgi apparatus]

2310. (No1) (HMR_7315No1)
   7.50751e-05 prot_P33908 [extracellular] + pmet_HMR_7315 [Golgi apparatus] → (alpha-D-mannosyl)5-beta-D-mannosyl-diacetylchitobiosyl-L-asparagine (protein) (C) [Golgi apparatus] + mannose [Golgi apparatus]

2311. (No2) (HMR_7315No2)
   7.50751e-05 prot_Q9UKM7 [extracellular] + pmet_HMR_7315 [Golgi apparatus] → (alpha-D-mannosyl)5-beta-D-mannosyl-diacetylchitobiosyl-L-asparagine (protein) (C) [Golgi apparatus] + mannose [Golgi apparatus]

2312. (No3) (HMR_7315No3)
   7.50751e-05 prot_O60476 [extracellular] + pmet_HMR_7315 [Golgi apparatus] → (alpha-D-mannosyl)5-beta-D-mannosyl-diacetylchitobiosyl-L-asparagine (protein) (C) [Golgi apparatus] + mannose [Golgi apparatus]

2313. (No1) (HMR_7316No1)
   7.50751e-05 prot_P33908 [extracellular] + pmet_HMR_7316 [Golgi apparatus] → (alpha-D-mannosyl)5-beta-D-mannosyl-diacetylchitobiosyl-L-asparagine (protein) (B1) [Golgi apparatus] + mannose [Golgi apparatus]

2314. (No2) (HMR_7316No2)
   7.50751e-05 prot_Q9UKM7 [extracellular] + pmet_HMR_7316 [Golgi apparatus] → (alpha-D-mannosyl)5-beta-D-mannosyl-diacetylchitobiosyl-L-asparagine (protein) (B1) [Golgi apparatus] + mannose [Golgi apparatus]

2315. (No3) (HMR_7316No3)
   7.50751e-05 prot_O60476 [extracellular] + pmet_HMR_7316 [Golgi apparatus] → (alpha-D-mannosyl)5-beta-D-mannosyl-diacetylchitobiosyl-L-asparagine (protein) (B1) [Golgi apparatus] + mannose [Golgi apparatus]

2316. (No1) (HMR_7317No1)
   7.50751e-05 prot_P33908 [extracellular] + pmet_HMR_7317 [Golgi apparatus] → (alpha-D-mannosyl)5-beta-D-mannosyl-diacetylchitobiosyl-L-asparagine (protein) (B1) [Golgi apparatus] + mannose [Golgi apparatus]

2317. (No2) (HMR_7317No2)
   7.50751e-05 prot_Q9UKM7 [extracellular] + pmet_HMR_7317 [Golgi apparatus] → (alpha-D-mannosyl)5-beta-D-mannosyl-diacetylchitobiosyl-L-asparagine (protein) (B1) [Golgi apparatus] + mannose [Golgi apparatus]

2318. (No3) (HMR_7317No3)
   7.50751e-05 prot_O60476 [extracellular] + pmet_HMR_7317 [Golgi apparatus] → (alpha-D-mannosyl)5-beta-D-mannosyl-diacetylchitobiosyl-L-asparagine (protein) (B1) [Golgi apparatus] + mannose [Golgi apparatus]

2319. (No1) (HMR_7318No1)
   7.50751e-05 prot_P33908 [extracellular] + pmet_HMR_7318 [Golgi apparatus] → (alpha-D-mannosyl)5-beta-D-mannosyl-diacetylchitobiosyl-L-asparagine (protein) (B2) [Golgi apparatus] + mannose [Golgi apparatus]

2320. (No2) (HMR_7318No2)
   7.50751e-05 prot_Q9UKM7 [extracellular] + pmet_HMR_7318 [Golgi apparatus] → (alpha-D-mannosyl)5-beta-D-mannosyl-diacetylchitobiosyl-L-asparagine (protein) (B2) [Golgi apparatus] + mannose [Golgi apparatus]

2321. (No3) (HMR_7318No3)
   7.50751e-05 prot_O60476 [extracellular] + pmet_HMR_7318 [Golgi apparatus] → (alpha-D-mannosyl)5-beta-D-mannosyl-diacetylchitobiosyl-L-asparagine (protein) (B2) [Golgi apparatus] + mannose [Golgi apparatus]

2322. (No1) (HMR_7319No1)
   7.50751e-05 prot_P33908 [extracellular] + pmet_HMR_7319 [Golgi apparatus] → (alpha-D-mannosyl)5-beta-D-mannosyl-diacetylchitobiosyl-L-asparagine (protein) (C) [Golgi apparatus] + mannose [Golgi apparatus]

2323. (No2) (HMR_7319No2)
   7.50751e-05 prot_Q9UKM7 [extracellular] + pmet_HMR_7319 [Golgi apparatus] → (alpha-D-mannosyl)5-beta-D-mannosyl-diacetylchitobiosyl-L-asparagine (protein) (C) [Golgi apparatus] + mannose [Golgi apparatus]

2324. (No3) (HMR_7319No3)
   7.50751e-05 prot_O60476 [extracellular] + pmet_HMR_7319 [Golgi apparatus] → (alpha-D-mannosyl)5-beta-D-mannosyl-diacetylchitobiosyl-L-asparagine (protein) (C) [Golgi apparatus] + mannose [Golgi apparatus]

2325. (No1) (HMR_7320No1)
   7.50751e-05 prot_P33908 [extracellular] + pmet_HMR_7320 [Golgi apparatus] → (alpha-D-mannosyl)4-beta-D-mannosyl-diacetylchitobiosyl-L-asparagine (protein) [Golgi apparatus] + mannose [Golgi apparatus]

2326. (No1) (HMR_7323No1)
   (alpha-D-mannosyl)4-beta-D-mannosyl-diacetylchitobiosyl-L-asparagine (protein) [Golgi apparatus] + UDP-N-acetylglucosamine [Golgi apparatus] + 0.000445157 prot_P26572 [extracellular] → nm4masn [Golgi apparatus] + UDP [Golgi apparatus]
   Genes: MGAT1

2327. (No2) (HMR_7320No2)
   7.50751e-05 prot_Q9UKM7 [extracellular] + pmet_HMR_7320 [Golgi apparatus] → (alpha-D-mannosyl)4-beta-D-mannosyl-diacetylchitobiosyl-L-asparagine (protein) [Golgi apparatus] + mannose [Golgi apparatus]

2328. (No3) (HMR_7320No3)
   7.50751e-05 prot_O60476 [extracellular] + pmet_HMR_7320 [Golgi apparatus] → (alpha-D-mannosyl)4-beta-D-mannosyl-diacetylchitobiosyl-L-asparagine (protein) [Golgi apparatus] + mannose [Golgi apparatus]

2329. (No1) (HMR_7321No1)
   7.50751e-05 prot_P33908 [extracellular] + pmet_HMR_7321 [Golgi apparatus] → (alpha-D-mannosyl)4-beta-D-mannosyl-diacetylchitobiosyl-L-asparagine (protein) [Golgi apparatus] + mannose [Golgi apparatus]

2330. (No2) (HMR_7321No2)
   7.50751e-05 prot_Q9UKM7 [extracellular] + pmet_HMR_7321 [Golgi apparatus] → (alpha-D-mannosyl)4-beta-D-mannosyl-diacetylchitobiosyl-L-asparagine (protein) [Golgi apparatus] + mannose [Golgi apparatus]

2331. (No3) (HMR_7321No3)
   7.50751e-05 prot_O60476 [extracellular] + pmet_HMR_7321 [Golgi apparatus] → (alpha-D-mannosyl)4-beta-D-mannosyl-diacetylchitobiosyl-L-asparagine (protein) [Golgi apparatus] + mannose [Golgi apparatus]

2332. (No1) (HMR_7322No1)
   7.50751e-05 prot_P33908 [extracellular] + pmet_HMR_7322 [Golgi apparatus] → (alpha-D-mannosyl)4-beta-D-mannosyl-diacetylchitobiosyl-L-asparagine (protein) [Golgi apparatus] + mannose [Golgi apparatus]

2333. (No2) (HMR_7322No2)
   7.50751e-05 prot_Q9UKM7 [extracellular] + pmet_HMR_7322 [Golgi apparatus] → (alpha-D-mannosyl)4-beta-D-mannosyl-diacetylchitobiosyl-L-asparagine (protein) [Golgi apparatus] + mannose [Golgi apparatus]

2334. (No3) (HMR_7322No3)
   7.50751e-05 prot_O60476 [extracellular] + pmet_HMR_7322 [Golgi apparatus] → (alpha-D-mannosyl)4-beta-D-mannosyl-diacetylchitobiosyl-L-asparagine (protein) [Golgi apparatus] + mannose [Golgi apparatus]

2335. (No1) (HMR_7324No1)
   pmet_HMR_7324 [Golgi apparatus] + 5.94813e-05 prot_Q16706 [extracellular] → 2 mannose [Golgi apparatus] + nm2masn [Golgi apparatus]

2336. (No1) (HMR_7325No1)
   nm2masn [Golgi apparatus] + UDP-N-acetylglucosamine [Golgi apparatus] + 1.4881e-05 prot_Q10469 [extracellular] → n2m2masn [Golgi apparatus] + UDP [Golgi apparatus]
   Genes: MGAT2

2337. (No1) (HMR_7332No1)
   GDP-L-fucose [Golgi apparatus] + n2m2masn [Golgi apparatus] + 0.000617284 prot_Q9BYC5 [extracellular] → fn2m2masn [Golgi apparatus] + GDP [Golgi apparatus]
   Genes: FUT8

2338. (No2) (HMR_7324No2)
   pmet_HMR_7324 [Golgi apparatus] + 5.94813e-05 prot_P49641 [extracellular] → 2 mannose [Golgi apparatus] + nm2masn [Golgi apparatus]

2339. (No1) (HMR_7327No1)
   pmet_HMR_7327 [Golgi apparatus] + 0.000163951 prot_Q9UM21 [extracellular] → G00020 [Golgi apparatus] + UDP [Golgi apparatus]

2340. (No1) (HMR_7328No1)
   G00020 [Golgi apparatus] + UDP-N-acetylglucosamine [Golgi apparatus] + 1.37741e-06 prot_Q09328 [extracellular] → G00021 [Golgi apparatus] + UDP [Golgi apparatus]
   Genes: MGAT5

2341. (No2) (HMR_7327No2)
   pmet_HMR_7327 [Golgi apparatus] + 0.000163951 prot_Q9UQ53 [extracellular] → G00020 [Golgi apparatus] + UDP [Golgi apparatus]

2342. (No1) (HMR_7333No1)
   1.09232e-07 prot_P15291 [extracellular] + pmet_HMR_7333 [Golgi apparatus] → l2fn2m2masn [Golgi apparatus] + 2 UDP [Golgi apparatus]

2343. (No1) (HMR_7334No1)
   2 CMP-N-acetylneuraminate [Golgi apparatus] + l2fn2m2masn [Golgi apparatus] + 0.00094162 prot_P15907 [extracellular] → 2 CMP [Golgi apparatus] + PA6 [Golgi apparatus]
   Genes: ST6GAL1

2344. (No2) (HMR_7333No2)
   1.09232e-07 prot_O60909 [extracellular] + pmet_HMR_7333 [Golgi apparatus] → l2fn2m2masn [Golgi apparatus] + 2 UDP [Golgi apparatus]

2345. (No3) (HMR_7333No3)
   1.09232e-07 prot_O43286 [extracellular] + pmet_HMR_7333 [Golgi apparatus] → l2fn2m2masn [Golgi apparatus] + 2 UDP [Golgi apparatus]

2346. (No4) (HMR_7333No4)
   pmet_HMR_7333 [Golgi apparatus] + 1.09232e-07 prot_O60512 [extracellular] → l2fn2m2masn [Golgi apparatus] + 2 UDP [Golgi apparatus]

2347. (No1) (HMR_7428No1)
   pmet_HMR_7428 [lysosome] + 1.294e-05 prot_Q9Y2E5 [extracellular] → beta-1,4-mannose-N-acetylglucosamine [lysosome] + 2 mannose [lysosome]

2348. (No1) (HMR_7429No1)
   beta-1,4-mannose-N-acetylglucosamine [lysosome] + H2O [lysosome] + 5.91856e-06 prot_O00462 [extracellular] → mannose [lysosome] + N-acetylglucosamine [lysosome]
   Genes: MANBA

2349. (No2) (HMR_7428No2)
   pmet_HMR_7428 [lysosome] + 1.294e-05 prot_O00754 [extracellular] → beta-1,4-mannose-N-acetylglucosamine [lysosome] + 2 mannose [lysosome]

2350. (No3) (HMR_7428No3)
   pmet_HMR_7428 [lysosome] + 1.294e-05 prot_Q9NTJ4 [extracellular] → beta-1,4-mannose-N-acetylglucosamine [lysosome] + 2 mannose [lysosome]

2351. (No1) (HMR_7576No1)
   pmet_HMR_7576 [lysosome] + 1.56318e-07 prot_P10619 [extracellular] → l2n2m2mn [lysosome] + 2 N-acetylneuraminate [lysosome]

2352. (No2) (HMR_7576No2)
   pmet_HMR_7576 [lysosome] + 1.20773e-05 prot_Q9UQ49 [extracellular] → l2n2m2mn [lysosome] + 2 N-acetylneuraminate [lysosome]

2353. (No3) (HMR_7576No3)
   1.90694e-06 prot_P16278 [extracellular] + pmet_HMR_7576 [lysosome] → l2n2m2mn [lysosome] + 2 N-acetylneuraminate [lysosome]

2354. (No4) (HMR_7576No4)
   pmet_HMR_7576 [lysosome] + 1.20773e-05 prot_Q8WWR8 [extracellular] → l2n2m2mn [lysosome] + 2 N-acetylneuraminate [lysosome]

2355. (No5) (HMR_7576No5)
   pmet_HMR_7576 [lysosome] + 1.20773e-05 prot_Q99519 [extracellular] → l2n2m2mn [lysosome] + 2 N-acetylneuraminate [lysosome]

2356. (No1) (HMR_7577No1)
   1.56318e-07 prot_P10619 [extracellular] + pmet_HMR_7577 [lysosome] → 2 galactose [lysosome] + n2m2mn [lysosome]

2357. (No2) (HMR_7577No2)
   pmet_HMR_7577 [lysosome] + 5.18242e-05 prot_P34059 [extracellular] → 2 galactose [lysosome] + n2m2mn [lysosome]

2358. (No3) (HMR_7577No3)
   1.90694e-06 prot_P16278 [extracellular] + pmet_HMR_7577 [lysosome] → 2 galactose [lysosome] + n2m2mn [lysosome]

2359. (No4) (HMR_7577No4)
   1.20773e-05 prot_Q99519 [extracellular] + pmet_HMR_7577 [lysosome] → 2 galactose [lysosome] + n2m2mn [lysosome]

2360. (No1) (HMR_7578No1)
   2.00321e-07 prot_P07686 [extracellular] + pmet_HMR_7578 [lysosome] → (alpha-D-mannosyl)2-beta-D-mannosyl-N-acetylglucosamine [lysosome] + 2 N-acetylglucosamine [lysosome]

2361. (No2) (HMR_7578No2)
   2.00321e-07 prot_Q8WVB3 [extracellular] + pmet_HMR_7578 [lysosome] → (alpha-D-mannosyl)2-beta-D-mannosyl-N-acetylglucosamine [lysosome] + 2 N-acetylglucosamine [lysosome]

2362. (No3) (HMR_7578No3)
   2.00321e-07 prot_P06865 [extracellular] + pmet_HMR_7578 [lysosome] → (alpha-D-mannosyl)2-beta-D-mannosyl-N-acetylglucosamine [lysosome] + 2 N-acetylglucosamine [lysosome]

2363. (No1) (HMR_7582No1)
   1.62443e-05 prot_Q9BTY2 [extracellular] + pmet_HMR_7582 [lysosome] → 6-deoxy-L-galactose [lysosome] + de-Fuc form of PA6 [lysosome]

2364. (No1) (HMR_7574No1)
   de-Fuc form of PA6 [lysosome] + H2O [lysosome] + 1.06838e-06 prot_P20933 [extracellular] → L-asparagine [lysosome] + de-Fuc form of PA6 (wo peptide linkage) [lysosome]
   Genes: AGA

2365. (No1) (HMR_7575No1)
   de-Fuc form of PA6 (wo peptide linkage) [lysosome] + H2O [lysosome] + 0.000131752 prot_Q8NFI3 [extracellular] → de-Fuc, GlcNAc removed PA6 (wo peptide linkage) [lysosome] + N-acetylglucosamine [lysosome]
   Genes: ENGASE

2366. (No2) (HMR_7582No2)
   1.62443e-05 prot_P04066 [extracellular] + pmet_HMR_7582 [lysosome] → 6-deoxy-L-galactose [lysosome] + de-Fuc form of PA6 [lysosome]

2367. (No1) (HMR_7585No1)
   H2O [lysosome] + n2m2nmasn [lysosome] + 1.06838e-06 prot_P20933 [extracellular] → L-asparagine [lysosome] + n2m2nm [lysosome]
   Genes: AGA

2368. (No1) (HMR_7586No1)
   H2O [lysosome] + n2m2nm [lysosome] + 0.000131752 prot_Q8NFI3 [extracellular] → n2m2nmn [lysosome] + N-acetylglucosamine [lysosome]
   Genes: ENGASE

2369. (No1) (HMR_7587No1)
   2.00321e-07 prot_P07686 [extracellular] + pmet_HMR_7587 [lysosome] → (alpha-D-mannosyl)2-beta-D-mannosyl-N-acetylglucosamine [lysosome] + 3 N-acetylglucosamine [lysosome]

2370. (No2) (HMR_7587No2)
   2.00321e-07 prot_Q8WVB3 [extracellular] + pmet_HMR_7587 [lysosome] → (alpha-D-mannosyl)2-beta-D-mannosyl-N-acetylglucosamine [lysosome] + 3 N-acetylglucosamine [lysosome]

2371. (No3) (HMR_7587No3)
   2.00321e-07 prot_P06865 [extracellular] + pmet_HMR_7587 [lysosome] → (alpha-D-mannosyl)2-beta-D-mannosyl-N-acetylglucosamine [lysosome] + 3 N-acetylglucosamine [lysosome]

2372. (No1) (HMR_8693No1)
   0.000163951 prot_Q9UM21 [extracellular] + pmet_HMR_8693 [Golgi apparatus] → n3m2masn [Golgi apparatus] + UDP [Golgi apparatus]

2373. (No1) (HMR_8694No1)
   n3m2masn [Golgi apparatus] + UDP-N-acetylglucosamine [Golgi apparatus] + 1.37741e-06 prot_Q09328 [extracellular] → n4m2masn [Golgi apparatus] + UDP [Golgi apparatus]
   Genes: MGAT5

2374. (No2) (HMR_8693No2)
   0.000163951 prot_Q9UQ53 [extracellular] + pmet_HMR_8693 [Golgi apparatus] → n3m2masn [Golgi apparatus] + UDP [Golgi apparatus]

2375. (No1) (HMR_7617No1)
   pmet_HMR_7617 [cytosol] + 5.29101e-05 prot_Q9NR20 [extracellular] → tyrosine-phosphate [cytosol] + ADP [cytosol]

2376. (No2) (HMR_7617No2)
   pmet_HMR_7617 [cytosol] + 5.05051e-06 prot_P06241 [extracellular] → tyrosine-phosphate [cytosol] + ADP [cytosol]

2377. (No3) (HMR_7617No3)
   pmet_HMR_7617 [cytosol] + 5.29101e-05 prot_P49759 [extracellular] → tyrosine-phosphate [cytosol] + ADP [cytosol]

2378. (No4) (HMR_7617No4)
   pmet_HMR_7617 [cytosol] + 0.00326797 prot_P46734 [extracellular] → tyrosine-phosphate [cytosol] + ADP [cytosol]

2379. (No5) (HMR_7617No5)
   pmet_HMR_7617 [cytosol] + 5.05051e-06 prot_Q07912 [extracellular] → tyrosine-phosphate [cytosol] + ADP [cytosol]

2380. (No6) (HMR_7617No6)
   pmet_HMR_7617 [cytosol] + 5.05051e-06 prot_P21860 [extracellular] → tyrosine-phosphate [cytosol] + ADP [cytosol]

2381. (No7) (HMR_7617No7)
   pmet_HMR_7617 [cytosol] + 0.00326797 prot_P45985 [extracellular] → tyrosine-phosphate [cytosol] + ADP [cytosol]

2382. (No8) (HMR_7617No8)
   pmet_HMR_7617 [cytosol] + 5.05051e-06 prot_P35590 [extracellular] → tyrosine-phosphate [cytosol] + ADP [cytosol]

2383. (No9) (HMR_7617No9)
   pmet_HMR_7617 [cytosol] + 5.05051e-06 prot_P22607 [extracellular] → tyrosine-phosphate [cytosol] + ADP [cytosol]

2384. (No10) (HMR_7617No10)
   pmet_HMR_7617 [cytosol] + 5.29101e-05 prot_Q96S53 [extracellular] → tyrosine-phosphate [cytosol] + ADP [cytosol]

2385. (No11) (HMR_7617No11)
   pmet_HMR_7617 [cytosol] + 0.00326797 prot_O14733 [extracellular] → tyrosine-phosphate [cytosol] + ADP [cytosol]

2386. (No12) (HMR_7617No12)
   pmet_HMR_7617 [cytosol] + 5.05051e-06 prot_P11362 [extracellular] → tyrosine-phosphate [cytosol] + ADP [cytosol]

2387. (No13) (HMR_7617No13)
   pmet_HMR_7617 [cytosol] + 5.05051e-06 prot_Q06418 [extracellular] → tyrosine-phosphate [cytosol] + ADP [cytosol]

2388. (No14) (HMR_7617No14)
   pmet_HMR_7617 [cytosol] + 5.05051e-06 prot_O60674 [extracellular] → tyrosine-phosphate [cytosol] + ADP [cytosol]

2389. (No15) (HMR_7617No15)
   pmet_HMR_7617 [cytosol] + 5.05051e-06 prot_P00519 [extracellular] → tyrosine-phosphate [cytosol] + ADP [cytosol]

2390. (No16) (HMR_7617No16)
   pmet_HMR_7617 [cytosol] + 5.05051e-06 prot_P41240 [extracellular] → tyrosine-phosphate [cytosol] + ADP [cytosol]

2391. (No17) (HMR_7617No17)
   pmet_HMR_7617 [cytosol] + 5.29101e-05 prot_Q9Y463 [extracellular] → tyrosine-phosphate [cytosol] + ADP [cytosol]

2392. (No18) (HMR_7617No18)
   pmet_HMR_7617 [cytosol] + 5.05051e-06 prot_P29597 [extracellular] → tyrosine-phosphate [cytosol] + ADP [cytosol]

2393. (No19) (HMR_7617No19)
   pmet_HMR_7617 [cytosol] + 5.05051e-06 prot_P08581 [extracellular] → tyrosine-phosphate [cytosol] + ADP [cytosol]

2394. (No20) (HMR_7617No20)
   pmet_HMR_7617 [cytosol] + 5.29101e-05 prot_Q15569 [extracellular] → tyrosine-phosphate [cytosol] + ADP [cytosol]

2395. (No21) (HMR_7617No21)
   pmet_HMR_7617 [cytosol] + 0.00326797 prot_P52564 [extracellular] → tyrosine-phosphate [cytosol] + ADP [cytosol]

2396. (No22) (HMR_7617No22)
   pmet_HMR_7617 [cytosol] + 5.05051e-06 prot_P42685 [extracellular] → tyrosine-phosphate [cytosol] + ADP [cytosol]

2397. (No23) (HMR_7617No23)
   pmet_HMR_7617 [cytosol] + 5.05051e-06 prot_Q13308 [extracellular] → tyrosine-phosphate [cytosol] + ADP [cytosol]

2398. (No24) (HMR_7617No24)
   pmet_HMR_7617 [cytosol] + 5.29101e-05 prot_P33981 [extracellular] → tyrosine-phosphate [cytosol] + ADP [cytosol]

2399. (No25) (HMR_7617No25)
   pmet_HMR_7617 [cytosol] + 5.29101e-05 prot_Q9HAZ1 [extracellular] → tyrosine-phosphate [cytosol] + ADP [cytosol]

2400. (No26) (HMR_7617No26)
   pmet_HMR_7617 [cytosol] + 5.05051e-06 prot_P09619 [extracellular] → tyrosine-phosphate [cytosol] + ADP [cytosol]

2401. (No27) (HMR_7617No27)
   pmet_HMR_7617 [cytosol] + 5.05051e-06 prot_Q14289 [extracellular] → tyrosine-phosphate [cytosol] + ADP [cytosol]

2402. (No28) (HMR_7617No28)
   pmet_HMR_7617 [cytosol] + 0.00326797 prot_P36507 [extracellular] → tyrosine-phosphate [cytosol] + ADP [cytosol]

2403. (No29) (HMR_7617No29)
   pmet_HMR_7617 [cytosol] + 5.29101e-05 prot_Q92630 [extracellular] → tyrosine-phosphate [cytosol] + ADP [cytosol]

2404. (No30) (HMR_7617No30)
   pmet_HMR_7617 [cytosol] + 0.00326797 prot_Q13163 [extracellular] → tyrosine-phosphate [cytosol] + ADP [cytosol]

2405. (No31) (HMR_7617No31)
   pmet_HMR_7617 [cytosol] + 5.05051e-06 prot_P08069 [extracellular] → tyrosine-phosphate [cytosol] + ADP [cytosol]

2406. (No32) (HMR_7617No32)
   pmet_HMR_7617 [cytosol] + 5.05051e-06 prot_P04626 [extracellular] → tyrosine-phosphate [cytosol] + ADP [cytosol]

2407. (No33) (HMR_7617No33)
   pmet_HMR_7617 [cytosol] + 5.05051e-06 prot_P29317 [extracellular] → tyrosine-phosphate [cytosol] + ADP [cytosol]

2408. (No34) (HMR_7617No34)
   pmet_HMR_7617 [cytosol] + 5.05051e-06 prot_P42684 [extracellular] → tyrosine-phosphate [cytosol] + ADP [cytosol]

2409. (No35) (HMR_7617No35)
   pmet_HMR_7617 [cytosol] + 5.29101e-05 prot_O43781 [extracellular] → tyrosine-phosphate [cytosol] + ADP [cytosol]

2410. (No36) (HMR_7617No36)
   pmet_HMR_7617 [cytosol] + 5.05051e-06 prot_P00533 [extracellular] → tyrosine-phosphate [cytosol] + ADP [cytosol]

2411. (No37) (HMR_7617No37)
   pmet_HMR_7617 [cytosol] + 5.05051e-06 prot_P21709 [extracellular] → tyrosine-phosphate [cytosol] + ADP [cytosol]

2412. (No38) (HMR_7617No38)
   pmet_HMR_7617 [cytosol] + 5.05051e-06 prot_P16591 [extracellular] → tyrosine-phosphate [cytosol] + ADP [cytosol]

2413. (No39) (HMR_7617No39)
   pmet_HMR_7617 [cytosol] + 5.05051e-06 prot_Q12866 [extracellular] → tyrosine-phosphate [cytosol] + ADP [cytosol]

2414. (No40) (HMR_7617No40)
   pmet_HMR_7617 [cytosol] + 5.29101e-05 prot_Q13627 [extracellular] → tyrosine-phosphate [cytosol] + ADP [cytosol]

2415. (No41) (HMR_7617No41)
   pmet_HMR_7617 [cytosol] + 5.05051e-06 prot_P22455 [extracellular] → tyrosine-phosphate [cytosol] + ADP [cytosol]

2416. (No42) (HMR_7617No42)
   pmet_HMR_7617 [cytosol] + 5.05051e-06 prot_P23458 [extracellular] → tyrosine-phosphate [cytosol] + ADP [cytosol]

2417. (No43) (HMR_7617No43)
   pmet_HMR_7617 [cytosol] + 5.05051e-06 prot_P34925 [extracellular] → tyrosine-phosphate [cytosol] + ADP [cytosol]

2418. (No44) (HMR_7617No44)
   pmet_HMR_7617 [cytosol] + 1.73611 prot_Q8IWU2 [extracellular] → tyrosine-phosphate [cytosol] + ADP [cytosol]

2419. (No45) (HMR_7617No45)
   pmet_HMR_7617 [cytosol] + 5.05051e-06 prot_P30530 [extracellular] → tyrosine-phosphate [cytosol] + ADP [cytosol]

2420. (No46) (HMR_7617No46)
   pmet_HMR_7617 [cytosol] + 5.05051e-06 prot_Q8NCJ5 [extracellular] → tyrosine-phosphate [cytosol] + ADP [cytosol]

2421. (No47) (HMR_7617No47)
   pmet_HMR_7617 [cytosol] + 0.00326797 prot_Q96KB5 [extracellular] → tyrosine-phosphate [cytosol] + ADP [cytosol]

2422. (No48) (HMR_7617No48)
   pmet_HMR_7617 [cytosol] + 0.00326797 prot_Q02750 [extracellular] → tyrosine-phosphate [cytosol] + ADP [cytosol]

2423. (No49) (HMR_7617No49)
   pmet_HMR_7617 [cytosol] + 5.05051e-06 prot_Q05397 [extracellular] → tyrosine-phosphate [cytosol] + ADP [cytosol]

2424. (No50) (HMR_7617No50)
   pmet_HMR_7617 [cytosol] + 5.05051e-06 prot_P06213 [extracellular] → tyrosine-phosphate [cytosol] + ADP [cytosol]

2425. (No51) (HMR_7617No51)
   pmet_HMR_7617 [cytosol] + 5.05051e-06 prot_Q9H792 [extracellular] → tyrosine-phosphate [cytosol] + ADP [cytosol]

2426. (No52) (HMR_7617No52)
   pmet_HMR_7617 [cytosol] + 5.05051e-06 prot_Q13470 [extracellular] → tyrosine-phosphate [cytosol] + ADP [cytosol]

2427. (No53) (HMR_7617No53)
   pmet_HMR_7617 [cytosol] + 5.05051e-06 prot_P07947 [extracellular] → tyrosine-phosphate [cytosol] + ADP [cytosol]

2428. (No54) (HMR_7617No54)
   pmet_HMR_7617 [cytosol] + 5.29101e-05 prot_P49760 [extracellular] → tyrosine-phosphate [cytosol] + ADP [cytosol]

2429. (No55) (HMR_7617No55)
   pmet_HMR_7617 [cytosol] + 5.29101e-05 prot_P49761 [extracellular] → tyrosine-phosphate [cytosol] + ADP [cytosol]

2430. (No56) (HMR_7617No56)
   pmet_HMR_7617 [cytosol] + 5.05051e-06 prot_P07332 [extracellular] → tyrosine-phosphate [cytosol] + ADP [cytosol]

2431. (No57) (HMR_7617No57)
   pmet_HMR_7617 [cytosol] + 5.05051e-06 prot_P54760 [extracellular] → tyrosine-phosphate [cytosol] + ADP [cytosol]

2432. (No58) (HMR_7617No58)
   pmet_HMR_7617 [cytosol] + 5.05051e-06 prot_P12931 [extracellular] → tyrosine-phosphate [cytosol] + ADP [cytosol]

2433. (No59) (HMR_7617No59)
   pmet_HMR_7617 [cytosol] + 5.05051e-06 prot_Q08345 [extracellular] → tyrosine-phosphate [cytosol] + ADP [cytosol]

2434. (No60) (HMR_7617No60)
   pmet_HMR_7617 [cytosol] + 5.05051e-06 prot_P07948 [extracellular] → tyrosine-phosphate [cytosol] + ADP [cytosol]

2435. (No1) (HMR_7618No1)
   pmet_HMR_7618 [cytosol] + 1.07666e-06 prot_Q92729 [extracellular] → L-tyrosine [cytosol] + Pi [cytosol]

2436. (No2) (HMR_7618No2)
   pmet_HMR_7618 [cytosol] + 1.07666e-06 prot_P26045 [extracellular] → L-tyrosine [cytosol] + Pi [cytosol]

2437. (No3) (HMR_7618No3)
   pmet_HMR_7618 [cytosol] + 1.07666e-06 prot_Q16825 [extracellular] → L-tyrosine [cytosol] + Pi [cytosol]

2438. (No4) (HMR_7618No4)
   pmet_HMR_7618 [cytosol] + 1.07666e-06 prot_Q99952 [extracellular] → L-tyrosine [cytosol] + Pi [cytosol]

2439. (No5) (HMR_7618No5)
   pmet_HMR_7618 [cytosol] + 1.07666e-06 prot_Q9H3S7 [extracellular] → L-tyrosine [cytosol] + Pi [cytosol]

2440. (No6) (HMR_7618No6)
   pmet_HMR_7618 [cytosol] + 1.07666e-06 prot_Q9UNH5 [extracellular] → L-tyrosine [cytosol] + Pi [cytosol]

2441. (No7) (HMR_7618No7)
   pmet_HMR_7618 [cytosol] + 1.07666e-06 prot_Q9UII6 [extracellular] → L-tyrosine [cytosol] + Pi [cytosol]

2442. (No8) (HMR_7618No8)
   pmet_HMR_7618 [cytosol] + 1.07666e-06 prot_Q9HD43 [extracellular] → L-tyrosine [cytosol] + Pi [cytosol]

2443. (No9) (HMR_7618No9)
   pmet_HMR_7618 [cytosol] + 1.07666e-06 prot_O60729 [extracellular] → L-tyrosine [cytosol] + Pi [cytosol]

2444. (No10) (HMR_7618No10)
   pmet_HMR_7618 [cytosol] + 1.07666e-06 prot_Q9UNI6 [extracellular] → L-tyrosine [cytosol] + Pi [cytosol]

2445. (No11) (HMR_7618No11)
   pmet_HMR_7618 [cytosol] + 1.07666e-06 prot_Q8WYL5 [extracellular] → L-tyrosine [cytosol] + Pi [cytosol]

2446. (No12) (HMR_7618No12)
   pmet_HMR_7618 [cytosol] + 1.07666e-06 prot_P29074 [extracellular] → L-tyrosine [cytosol] + Pi [cytosol]

2447. (No13) (HMR_7618No13)
   pmet_HMR_7618 [cytosol] + 2.86074e-07 prot_Q13615 [extracellular] → L-tyrosine [cytosol] + Pi [cytosol]

2448. (No14) (HMR_7618No14)
   pmet_HMR_7618 [cytosol] + 1.07666e-06 prot_Q16667 [extracellular] → L-tyrosine [cytosol] + Pi [cytosol]

2449. (No15) (HMR_7618No15)
   pmet_HMR_7618 [cytosol] + 1.07666e-06 prot_P30305 [extracellular] → L-tyrosine [cytosol] + Pi [cytosol]

2450. (No16) (HMR_7618No16)
   pmet_HMR_7618 [cytosol] + 1.07666e-06 prot_Q13332 [extracellular] → L-tyrosine [cytosol] + Pi [cytosol]

2451. (No17) (HMR_7618No17)
   pmet_HMR_7618 [cytosol] + 1.07666e-06 prot_P51452 [extracellular] → L-tyrosine [cytosol] + Pi [cytosol]

2452. (No18) (HMR_7618No18)
   pmet_HMR_7618 [cytosol] + 1.07666e-06 prot_Q8WUK0 [extracellular] → L-tyrosine [cytosol] + Pi [cytosol]

2453. (No19) (HMR_7618No19)
   pmet_HMR_7618 [cytosol] + 1.07666e-06 prot_Q9BY84 [extracellular] → L-tyrosine [cytosol] + Pi [cytosol]

2454. (No20) (HMR_7618No20)
   pmet_HMR_7618 [cytosol] + 1.07666e-06 prot_P29350 [extracellular] → L-tyrosine [cytosol] + Pi [cytosol]

2455. (No21) (HMR_7618No21)
   pmet_HMR_7618 [cytosol] + 1.07666e-06 prot_Q93096 [extracellular] → L-tyrosine [cytosol] + Pi [cytosol]

2456. (No22) (HMR_7618No22)
   pmet_HMR_7618 [cytosol] + 2.86074e-07 prot_B3EWF7 [extracellular] → L-tyrosine [cytosol] + Pi [cytosol]

2457. (No23) (HMR_7618No23)
   pmet_HMR_7618 [cytosol] + 1.07666e-06 prot_Q9NRW4 [extracellular] → L-tyrosine [cytosol] + Pi [cytosol]

2458. (No24) (HMR_7618No24)
   pmet_HMR_7618 [cytosol] + 1.07666e-06 prot_P28562 [extracellular] → L-tyrosine [cytosol] + Pi [cytosol]

2459. (No25) (HMR_7618No25)
   pmet_HMR_7618 [cytosol] + 1.07666e-06 prot_P23467 [extracellular] → L-tyrosine [cytosol] + Pi [cytosol]

2460. (No26) (HMR_7618No26)
   pmet_HMR_7618 [cytosol] + 1.07666e-06 prot_Q05209 [extracellular] → L-tyrosine [cytosol] + Pi [cytosol]

2461. (No27) (HMR_7618No27)
   pmet_HMR_7618 [cytosol] + 2.86074e-07 prot_Q9Y6J8 [extracellular] → L-tyrosine [cytosol] + Pi [cytosol]

2462. (No28) (HMR_7618No28)
   pmet_HMR_7618 [cytosol] + 1.07666e-06 prot_Q99956 [extracellular] → L-tyrosine [cytosol] + Pi [cytosol]

2463. (No29) (HMR_7618No29)
   pmet_HMR_7618 [cytosol] + 1.07666e-06 prot_P18433 [extracellular] → L-tyrosine [cytosol] + Pi [cytosol]

2464. (No30) (HMR_7618No30)
   pmet_HMR_7618 [cytosol] + 1.07666e-06 prot_Q16690 [extracellular] → L-tyrosine [cytosol] + Pi [cytosol]

2465. (No31) (HMR_7618No31)
   pmet_HMR_7618 [cytosol] + 1.07666e-06 prot_Q16828 [extracellular] → L-tyrosine [cytosol] + Pi [cytosol]

2466. (No32) (HMR_7618No32)
   pmet_HMR_7618 [cytosol] + 1.07666e-06 prot_Q76I76 [extracellular] → L-tyrosine [cytosol] + Pi [cytosol]

2467. (No33) (HMR_7618No33)
   pmet_HMR_7618 [cytosol] + 1.07666e-06 prot_P10586 [extracellular] → L-tyrosine [cytosol] + Pi [cytosol]

2468. (No34) (HMR_7618No34)
   pmet_HMR_7618 [cytosol] + 1.07666e-06 prot_Q9Y6W6 [extracellular] → L-tyrosine [cytosol] + Pi [cytosol]

2469. (No35) (HMR_7618No35)
   pmet_HMR_7618 [cytosol] + 1.07666e-06 prot_P24666 [extracellular] → L-tyrosine [cytosol] + Pi [cytosol]

2470. (No36) (HMR_7618No36)
   pmet_HMR_7618 [cytosol] + 2.86074e-07 prot_O75319 [extracellular] → L-tyrosine [cytosol] + Pi [cytosol]

2471. (No37) (HMR_7618No37)
   pmet_HMR_7618 [cytosol] + 1.07666e-06 prot_P23470 [extracellular] → L-tyrosine [cytosol] + Pi [cytosol]

2472. (No38) (HMR_7618No38)
   pmet_HMR_7618 [cytosol] + 1.07666e-06 prot_Q12913 [extracellular] → L-tyrosine [cytosol] + Pi [cytosol]

2473. (No39) (HMR_7618No39)
   pmet_HMR_7618 [cytosol] + 1.07666e-06 prot_Q15678 [extracellular] → L-tyrosine [cytosol] + Pi [cytosol]

2474. (No40) (HMR_7618No40)
   pmet_HMR_7618 [cytosol] + 1.07666e-06 prot_Q15262 [extracellular] → L-tyrosine [cytosol] + Pi [cytosol]

2475. (No41) (HMR_7618No41)
   pmet_HMR_7618 [cytosol] + 2.86074e-07 prot_Q92932 [extracellular] → L-tyrosine [cytosol] + Pi [cytosol]

2476. (No42) (HMR_7618No42)
   pmet_HMR_7618 [cytosol] + 2.86074e-07 prot_A2A3K4 [extracellular] → L-tyrosine [cytosol] + Pi [cytosol]

2477. (No43) (HMR_7618No43)
   pmet_HMR_7618 [cytosol] + 1.07666e-06 prot_Q99504 [extracellular] → L-tyrosine [cytosol] + Pi [cytosol]

2478. (No44) (HMR_7618No44)
   pmet_HMR_7618 [cytosol] + 1.07666e-06 prot_P30307 [extracellular] → L-tyrosine [cytosol] + Pi [cytosol]

2479. (No45) (HMR_7618No45)
   pmet_HMR_7618 [cytosol] + 1.07666e-06 prot_Q8WTR2 [extracellular] → L-tyrosine [cytosol] + Pi [cytosol]

2480. (No46) (HMR_7618No46)
   pmet_HMR_7618 [cytosol] + 1.07666e-06 prot_P30304 [extracellular] → L-tyrosine [cytosol] + Pi [cytosol]

2481. (No47) (HMR_7618No47)
   pmet_HMR_7618 [cytosol] + 1.07666e-06 prot_Q16829 [extracellular] → L-tyrosine [cytosol] + Pi [cytosol]

2482. (No48) (HMR_7618No48)
   pmet_HMR_7618 [cytosol] + 1.07666e-06 prot_Q8NEJ0 [extracellular] → L-tyrosine [cytosol] + Pi [cytosol]

2483. (No49) (HMR_7618No49)
   pmet_HMR_7618 [cytosol] + 1.07666e-06 prot_P43378 [extracellular] → L-tyrosine [cytosol] + Pi [cytosol]

2484. (No50) (HMR_7618No50)
   pmet_HMR_7618 [cytosol] + 1.07666e-06 prot_Q8TE77 [extracellular] → L-tyrosine [cytosol] + Pi [cytosol]

2485. (No51) (HMR_7618No51)
   pmet_HMR_7618 [cytosol] + 1.07666e-06 prot_P28827 [extracellular] → L-tyrosine [cytosol] + Pi [cytosol]

2486. (No52) (HMR_7618No52)
   pmet_HMR_7618 [cytosol] + 1.07666e-06 prot_P17706 [extracellular] → L-tyrosine [cytosol] + Pi [cytosol]

2487. (No53) (HMR_7618No53)
   pmet_HMR_7618 [cytosol] + 1.07666e-06 prot_Q06124 [extracellular] → L-tyrosine [cytosol] + Pi [cytosol]

2488. (No54) (HMR_7618No54)
   pmet_HMR_7618 [cytosol] + 1.07666e-06 prot_Q12974 [extracellular] → L-tyrosine [cytosol] + Pi [cytosol]

2489. (No55) (HMR_7618No55)
   pmet_HMR_7618 [cytosol] + 1.07666e-06 prot_O75365 [extracellular] → L-tyrosine [cytosol] + Pi [cytosol]

2490. (No56) (HMR_7618No56)
   pmet_HMR_7618 [cytosol] + 1.07666e-06 prot_Q13202 [extracellular] → L-tyrosine [cytosol] + Pi [cytosol]

2491. (No57) (HMR_7618No57)
   pmet_HMR_7618 [cytosol] + 1.07666e-06 prot_Q4G0W2 [extracellular] → L-tyrosine [cytosol] + Pi [cytosol]

2492. (No58) (HMR_7618No58)
   pmet_HMR_7618 [cytosol] + 1.07666e-06 prot_P18031 [extracellular] → L-tyrosine [cytosol] + Pi [cytosol]

2493. (No59) (HMR_7618No59)
   pmet_HMR_7618 [cytosol] + 2.86074e-07 prot_Q9BY43 [extracellular] → L-tyrosine [cytosol] + Pi [cytosol]

2494. (No1) (HMR_4084No1)
   pmet_HMR_4084 [cytosol] + 1.71204e-05 prot_Q9NX62 [extracellular] → AMP [cytosol] + Pi [cytosol]

2495. (No2) (HMR_4084No2)
   pmet_HMR_4084 [cytosol] + 2.52525e-05 prot_O95861 [extracellular] → AMP [cytosol] + Pi [cytosol]

2496. (No1) (HMR_4187No1)
   1.71204e-05 prot_Q9NX62 [extracellular] + pmet_HMR_4187 [cytosol] → adenylyl sulfate [cytosol] + Pi [cytosol]

2497. (No2) (HMR_4187No2)
   2.52525e-05 prot_O95861 [extracellular] + pmet_HMR_4187 [cytosol] → adenylyl sulfate [cytosol] + Pi [cytosol]

2498. (No1) (HMR_4701No1)
   0.0042735 prot_Q9UL12 [extracellular] + pmet_HMR_4701 [cytosol] → SAM [cytosol] + sarcosine [cytosol]

2499. (No2) (HMR_4701No2)
   0.000925926 prot_Q9UI17 [extracellular] + pmet_HMR_4701 [cytosol] → SAM [cytosol] + sarcosine [cytosol]

2500. (No1) (HMR_8662No1)
   pmet_HMR_8662 [mitochondria] + 6.89275e-06 prot_Q9P2R7 [extracellular] → GDP [mitochondria] + itaconyl-CoA [mitochondria] + Pi [mitochondria]

2501. (No2) (HMR_8662No2)
   pmet_HMR_8662 [mitochondria] + 6.89275e-06 prot_P53597 [extracellular] → GDP [mitochondria] + itaconyl-CoA [mitochondria] + Pi [mitochondria]

2502. (No3) (HMR_8662No3)
   pmet_HMR_8662 [mitochondria] + 1.69471e-05 prot_Q96I99 [extracellular] → GDP [mitochondria] + itaconyl-CoA [mitochondria] + Pi [mitochondria]

2503. (No1) (HMR_8663No1)
   1.26263e-05 prot_Q9P2R7 [extracellular] + pmet_HMR_8663 [mitochondria] → ATP [mitochondria] + CoA [mitochondria] + itaconate [mitochondria]

2504. (No2) (HMR_8663No2)
   1.26263e-05 prot_P53597 [extracellular] + pmet_HMR_8663 [mitochondria] → ATP [mitochondria] + CoA [mitochondria] + itaconate [mitochondria]

2505. (No3) (HMR_8663No3)
   1.69471e-05 prot_Q96I99 [extracellular] + pmet_HMR_8663 [mitochondria] → ATP [mitochondria] + CoA [mitochondria] + itaconate [mitochondria]

2506. (No1) (HMR_8667No1)
   1.26263e-05 prot_Q9P2R7 [extracellular] + pmet_HMR_8667 [mitochondria] → ATP [mitochondria] + CoA [mitochondria] + mesaconate [mitochondria]

2507. (No2) (HMR_8667No2)
   1.26263e-05 prot_P53597 [extracellular] + pmet_HMR_8667 [mitochondria] → ATP [mitochondria] + CoA [mitochondria] + mesaconate [mitochondria]

2508. (No3) (HMR_8667No3)
   1.69471e-05 prot_Q96I99 [extracellular] + pmet_HMR_8667 [mitochondria] → ATP [mitochondria] + CoA [mitochondria] + mesaconate [mitochondria]

2509. (No1) (HMR_8668No1)
   6.89275e-06 prot_Q9P2R7 [extracellular] + pmet_HMR_8668 [mitochondria] → GDP [mitochondria] + mesaconyl-CoA [mitochondria] + Pi [mitochondria]

2510. (No2) (HMR_8668No2)
   6.89275e-06 prot_P53597 [extracellular] + pmet_HMR_8668 [mitochondria] → GDP [mitochondria] + mesaconyl-CoA [mitochondria] + Pi [mitochondria]

2511. (No3) (HMR_8668No3)
   1.69471e-05 prot_Q96I99 [extracellular] + pmet_HMR_8668 [mitochondria] → GDP [mitochondria] + mesaconyl-CoA [mitochondria] + Pi [mitochondria]

2512. (No1) (HMR_0710No1)
   pmet_HMR_0710 [cytosol] + 4.76463e-06 prot_O75874 [extracellular] → AKG [cytosol] + CO2 [cytosol] + H+ [cytosol] + NADPH [cytosol]

2513. (No2) (HMR_0710No2)
   pmet_HMR_0710 [cytosol] + 4.76463e-06 prot_P48735 [extracellular] → AKG [cytosol] + CO2 [cytosol] + H+ [cytosol] + NADPH [cytosol]

2514. (No1) (HMR_3957No1)
   pmet_HMR_3957 [mitochondria] + 9.25926e-06 prot_P51553 [extracellular] → AKG [mitochondria] + CO2 [mitochondria] + H+ [mitochondria] + NADH [mitochondria]

2515. (No2) (HMR_3957No2)
   pmet_HMR_3957 [mitochondria] + 9.25926e-06 prot_O43837 [extracellular] → AKG [mitochondria] + CO2 [mitochondria] + H+ [mitochondria] + NADH [mitochondria]

2516. (No3) (HMR_3957No3)
   pmet_HMR_3957 [mitochondria] + 9.25926e-06 prot_P50213 [extracellular] → AKG [mitochondria] + CO2 [mitochondria] + H+ [mitochondria] + NADH [mitochondria]

2517. (No1) (HMR_3958No1)
   4.76463e-06 prot_O75874 [extracellular] + pmet_HMR_3958 [mitochondria] → AKG [mitochondria] + CO2 [mitochondria] + H+ [mitochondria] + NADPH [mitochondria]

2518. (No2) (HMR_3958No2)
   4.76463e-06 prot_P48735 [extracellular] + pmet_HMR_3958 [mitochondria] → AKG [mitochondria] + CO2 [mitochondria] + H+ [mitochondria] + NADPH [mitochondria]

2519. (No1) (HMR_4111No1)
   4.76463e-06 prot_O75874 [extracellular] + pmet_HMR_4111 [cytosol] → AKG [cytosol] + CO2 [cytosol]

2520. (No2) (HMR_4111No2)
   4.76463e-06 prot_P48735 [extracellular] + pmet_HMR_4111 [cytosol] → AKG [cytosol] + CO2 [cytosol]

2521. (No1) (HMR_4112No1)
   4.76463e-06 prot_O75874 [extracellular] + pmet_HMR_4112 [mitochondria] → AKG [mitochondria] + CO2 [mitochondria]

2522. (No2) (HMR_4112No2)
   4.76463e-06 prot_P48735 [extracellular] + pmet_HMR_4112 [mitochondria] → AKG [mitochondria] + CO2 [mitochondria]

2523. (No1) (HMR_4113No1)
   4.76463e-06 prot_O75874 [extracellular] + pmet_HMR_4113 [peroxisome] → AKG [peroxisome] + CO2 [peroxisome]

2524. (No1) (HMR_3484No1)
   AKG [peroxisome] + O2 [peroxisome] + phytanoyl-CoA [peroxisome] + 9.8666 prot_O14832 [extracellular] → 2-hydroxyphytanoyl-CoA [peroxisome] + CO2 [peroxisome] + succinate [peroxisome]
   Genes: PHYH

2525. (No1) (HMR_3486No1)
   2-hydroxyphytanoyl-CoA [peroxisome] + 2.05761e-06 prot_Q9UJ83 [extracellular] → 2(S)-pristanal [peroxisome] + formyl-CoA [peroxisome]
   Genes: HACL1

2526. (No1) (HMR_3488No1)
   2(S)-pristanal [peroxisome] + H2O [peroxisome] + NAD+ [peroxisome] + 9.8666 prot_O14832 [extracellular] → (2R,6S,10S)-pristanate [peroxisome] + H+ [peroxisome] + NADH [peroxisome]
   Genes: PHYH

2527. (No2) (HMR_4113No2)
   4.76463e-06 prot_P48735 [extracellular] + pmet_HMR_4113 [peroxisome] → AKG [peroxisome] + CO2 [peroxisome]

2528. (No1) (HMR_4147No1)
   pmet_HMR_4147 [mitochondria] + 3.91788e-06 prot_Q14678 [extracellular] → GDP [mitochondria] + Pi [mitochondria] + succinyl-CoA [mitochondria]

2529. (No2) (HMR_4147No2)
   3.91788e-06 prot_Q9P2R7 [extracellular] + pmet_HMR_4147 [mitochondria] → GDP [mitochondria] + Pi [mitochondria] + succinyl-CoA [mitochondria]